# Glyoxylate and dicarboxylate metabolism - Agrobacterium sp. 13-2099-1-2
KEGG pathway agrz00630
Organism: Agrobacterium sp. 13-2099-1-2 (Prokaryotes > Bacteria > Alphaproteobacteria > Agrobacterium)
The steps and any description are KEGG's general ones. This genome's genes are matched to them by orthology.
Class: Metabolism > Carbohydrate metabolism

[Glyoxylate cycle (module M00012, complete in this genome)]
(1) Acetyl-CoA + Oxaloacetate <=> Citrate. Citrate + CoA <=> Acetyl-CoA + H2O + Oxaloacetate (R00351, EC 2.3.3.1). Catalysed by citrate synthase: gltA (A6U84_05095).
(2) Citrate <=> cis-Aconitate. Citrate <=> cis-Aconitate + H2O (R01325, EC 4.2.1.3). Catalysed by aconitate hydratase 2 / 2-methylisocitrate dehydratase: A6U84_19985; aconitate hydratase A / 2-methylisocitrate dehydratase: acnA (A6U84_11265).
(3) cis-Aconitate <=> Isocitrate. Isocitrate <=> cis-Aconitate + H2O (R01900, EC 4.2.1.3). Catalysed by aconitate hydratase 2 / 2-methylisocitrate dehydratase: A6U84_19985; aconitate hydratase A / 2-methylisocitrate dehydratase: acnA.
(4) Isocitrate => Glyoxylate. Isocitrate <=> Succinate + Glyoxylate (R00479, EC 4.1.3.1). Catalysed by isocitrate/methylisocitrate lyase: aceA (A6U84_01185).
(5) Acetyl-CoA + Glyoxylate <=> (S)-Malate. (S)-Malate + CoA <=> Acetyl-CoA + H2O + Glyoxylate (R00472, EC 2.3.3.9). Catalysed by malate synthase: A6U84_12225.
(6) (S)-Malate <=> Oxaloacetate. (S)-Malate + NAD+ <=> Oxaloacetate + NADH + H+ (R00342, EC 1.1.1.37). Catalysed by malate dehydrogenase: mdh (A6U84_11025).

[Propanoyl-CoA metabolism, propanoyl-CoA => succinyl-CoA (module M00741, complete in this genome)]
(1) Propanoyl-CoA => (S)-Methylmalonyl-CoA. ATP + Propanoyl-CoA + HCO3- <=> ADP + Orthophosphate + (S)-Methylmalonyl-CoA (R01859, EC 6.4.1.3). Catalysed by propionyl-CoA carboxylase alpha subunit: A6U84_16860; propionyl-CoA carboxylase beta subunit: A6U84_16875; acetyl-CoA/propionyl-CoA/long-chain acyl-CoA carboxylase, biotin carboxylase, biotin carboxyl carrier protein: A6U84_18160.
(2) (S)-Methylmalonyl-CoA => (R)-Methylmalonyl-CoA. (R)-Methylmalonyl-CoA <=> (S)-Methylmalonyl-CoA (R02765, EC 5.1.99.1). Catalysed by methylmalonyl-CoA/ethylmalonyl-CoA epimerase: mce (A6U84_16850).
(3) (R)-Methylmalonyl-CoA <=> Succinyl-CoA (R00833, EC 5.4.99.2). Catalysed by methylmalonyl-CoA mutase: scpA (A6U84_16855).

[Further reactions]
- Acetyl-CoA => Acetoacetyl-CoA. 2 Acetyl-CoA <=> CoA + Acetoacetyl-CoA (R00238, EC 2.3.1.9). Catalysed by acetyl-CoA C-acetyltransferase: A6U84_00670, A6U84_11660, A6U84_13640, A6U84_16385.
- Acetoacetyl-CoA => (R)-3-Hydroxybutanoyl-CoA. (R)-3-Hydroxybutanoyl-CoA + NADP+ <=> Acetoacetyl-CoA + NADPH + H+ (R01977, EC 1.1.1.36). Catalysed by acetoacetyl-CoA reductase: phbB (A6U84_11665).
- (2S)-Ethylmalonyl-CoA <=> (2R)-Ethylmalonyl-CoA (R09979, EC 5.1.99.1). Catalysed by methylmalonyl-CoA/ethylmalonyl-CoA epimerase: mce.
- 2-Phosphoglycolate => Glycolate. 2-Phosphoglycolate + H2O <=> Glycolate + Orthophosphate (R01334, EC 3.1.3.18). Catalysed by phosphoglycolate phosphatase: A6U84_01615, A6U84_05345, A6U84_06105.
- Glycolate + Oxygen <=> Glyoxylate + Hydrogen peroxide (R00475, EC 1.1.3.15). Catalysed by glycolate dehydrogenase FAD-linked subunit: A6U84_01450; glycolate dehydrogenase FAD-binding subunit: glcE (A6U84_01455); glycolate dehydrogenase iron-sulfur subunit: glcF (A6U84_01460).
- Hydrogen peroxide => Oxygen. 2 Hydrogen peroxide <=> Oxygen + 2 H2O (R00009, EC 1.11.1.6). Catalysed by catalase: catE (A6U84_22035), catE (A6U84_22495).
- Glycine => L-Serine. 5,10-Methylenetetrahydrofolate + Glycine + H2O <=> Tetrahydrofolate + L-Serine (R00945, EC 2.1.2.1). Catalysed by glycine hydroxymethyltransferase: A6U84_04045.
- Hydroxypyruvate => D-Glycerate. D-Glycerate + NAD+ <=> Hydroxypyruvate + NADH + H+ (R01388, EC 1.1.1.26, 1.1.1.81). Catalysed by glyoxylate reductase: A6U84_12355; glyoxylate/hydroxypyruvate reductase: A6U84_16020, A6U84_18935.
- Hydroxypyruvate => D-Glycerate. D-Glycerate + NADP+ <=> Hydroxypyruvate + NADPH + H+ (R01392, EC 1.1.1.79, 1.1.1.81). Catalysed by glyoxylate/hydroxypyruvate reductase: A6U84_16020, A6U84_18935.
- Glycine => Ammonia. Glycine + Tetrahydrofolate + NAD+ <=> 5,10-Methylenetetrahydrofolate + Ammonia + CO2 + NADH + H+ (R01221, EC 1.4.1.27). Catalysed by glycine cleavage system P protein (glycine dehydrogenase): gcvP (A6U84_05295); dihydrolipoyl dehydrogenase: lpdA (A6U84_05155), lpdA (A6U84_10990); glycine cleavage system T protein (aminomethyltransferase): gcvT (A6U84_05305); glycine cleavage system H protein: gcvH (A6U84_05300).
- Formate <=> CO2. Formate + NAD+ <=> H+ + CO2 + NADH (R00519, EC 1.17.1.9). Catalysed by formate dehydrogenase major subunit: fdhF (A6U84_21950); formate dehydrogenase iron-sulfur subunit: A6U84_21945; formate dehydrogenase subunit gamma: A6U84_21940.
- Glycolate <=> Glyoxylate. Glycolate + NADP+ <=> Glyoxylate + NADPH + H+ (R00465, EC 1.1.1.79). Catalysed by glyoxylate/hydroxypyruvate reductase: A6U84_16020, A6U84_18935.
- Glycolate => Glyoxylate. Glycolate + Acceptor <=> Glyoxylate + Reduced acceptor (R00476, EC 1.1.99.14). Catalysed by glycolate dehydrogenase FAD-linked subunit: A6U84_01450; glycolate dehydrogenase FAD-binding subunit: glcE; glycolate dehydrogenase iron-sulfur subunit: glcF.
- Glycolate <=> Glyoxylate. Glycolate + NAD+ <=> Glyoxylate + NADH + H+ (R00717, EC 1.1.1.26). Catalysed by glyoxylate reductase: A6U84_12355.
- L-Glutamate => L-Glutamine. ATP + L-Glutamate + Ammonia <=> ADP + Orthophosphate + L-Glutamine (R00253, EC 6.3.1.2). Catalysed by glutamine synthetase: A6U84_01160, glnA (A6U84_06845), A6U84_08510, A6U84_09795, A6U84_12910, glnT (A6U84_17810).
- Hydroxypyruvate <=> 2-Hydroxy-3-oxopropanoate (R01394, EC 5.3.1.22). Catalysed by hydroxypyruvate isomerase: A6U84_23845.
- D-Glycerate <=> 2-Hydroxy-3-oxopropanoate. D-Glycerate + NAD+ <=> 2-Hydroxy-3-oxopropanoate + NADH + H+ (R01745, EC 1.1.1.60). Catalysed by 2-hydroxy-3-oxopropionate reductase: A6U84_11505, A6U84_14785.
- D-Glycerate <=> 2-Hydroxy-3-oxopropanoate. D-Glycerate + NADP+ <=> 2-Hydroxy-3-oxopropanoate + NADPH + H+ (R01747, EC 1.1.1.60). Catalysed by 2-hydroxy-3-oxopropionate reductase: A6U84_11505, A6U84_14785.
- D-Glycerate => 2-Phospho-D-glycerate. D-Glycerate + ATP <=> 2-Phospho-D-glycerate + ADP (R08572, EC 2.7.1.165). Catalysed by glycerate 2-kinase: A6U84_15110.
- Acetate => Acetyl-CoA. ATP + Acetate + CoA <=> AMP + Diphosphate + Acetyl-CoA (R00235, EC 6.2.1.1). Catalysed by acetyl-CoA synthetase: acs (A6U84_11545).
- 4-Hydroxy-2-oxoglutarate <=> Pyruvate + Glyoxylate (R00470, EC 4.1.3.42). Catalysed by 2-dehydro-3-deoxyphosphogluconate aldolase / (4S)-4-hydroxy-2-oxoglutarate aldolase: A6U84_20780.
- N-Formylderivatives => Formate. N-Formyl-L-glutamate + H2O <=> Formate + L-Glutamate (R00525, EC 3.5.1.68). Catalysed by N-formylglutamate deformylase: hutG (A6U84_18250).
- N-Formylderivatives => Formate. 10-Formyltetrahydrofolate + H2O <=> Formate + Tetrahydrofolate (R00944, EC 3.5.1.10). Catalysed by formyltetrahydrofolate deformylase: purU (A6U84_10030), purU (A6U84_17805), purU (A6U84_20305).
- meso-Tartaric acid <=> 2-Hydroxy-3-oxosuccinate. meso-Tartaric acid + NAD+ <=> 2-Hydroxy-3-oxosuccinate + NADH + H+ (R02545, EC 1.1.1.93). Catalysed by tartrate dehydrogenase/decarboxylase / D-malate dehydrogenase: A6U84_16035.
- (R,R)-Tartaric acid <=> 2-Hydroxy-3-oxosuccinate. (R,R)-Tartaric acid + NAD+ <=> 2-Hydroxy-3-oxosuccinate + NADH + H+ (R06180, EC 1.1.1.93). Catalysed by tartrate dehydrogenase/decarboxylase / D-malate dehydrogenase: A6U84_16035.

[Modules complete in this genome]
- Glyoxylate cycle (M00012)
- Propanoyl-CoA metabolism, propanoyl-CoA => succinyl-CoA (M00741)
- Glycine cleavage system (M00621)
